L-lysine degradation I in an organism or community that the file does not name
Subsystem of R_gnavus (DriesClose/Validation-PaRMMoSaHN), a genome-scale metabolic model of an organism or community that the file does not name. It holds 6 reactions and 2 genes.

reaction | equation | compartment | EC | gene rule | PMID
rxn00653_c0: 3-aminopropanal:NAD+ oxidoreductase | 2 H+ + NADH + beta-Alanine ⇌ H2O + NAD + 3-Aminopropanal | cytosol | 1.2.1.3, 1.1.1.70 | BPNJPA_14555 | -
rxn00856_c0: putrescine:2-oxoglutarate aminotransferase | 2-Oxoglutarate + Putrescine → L-Glutamate + 4-Aminobutanal | cytosol | 2.6.1.82 | BPNJPA_09905 | -
rxn01631_c0: 5-Aminopentanoate:2-oxoglutarate aminotransferase | 2-Oxoglutarate + 5-Aminopentanoate ⇌ L-Glutamate + 5-Oxopentanoate | cytosol | 2.6.1.48 | BPNJPA_09905 | -
rxn01729_c0: glutarate-semialdehyde:NAD+ oxidoreductase | H2O + NAD + 5-Oxopentanoate ⇌ 2 H+ + NADH + Glutarate | cytosol | 1.2.1.20 | BPNJPA_14555 | -
rxn01851_c0: 4-aminobutanal:NAD+ 1-oxidoreductase | H2O + NAD + 4-Aminobutanal → 2 H+ + NADH + GABA | cytosol | 1.2.1.3, 1.1.1.70 | BPNJPA_14555 | -
rxn05118_c0: rxn05118 | 4-Aminobutanal ⇌ H2O + 1-Pyrroline | cytosol | 2.6.1.82 | BPNJPA_09905 | -

Genes: BPNJPA_14555, BPNJPA_09905